Pathway: Biosynthesis of nucleotide sugars - Streptomyces ficellus
KEGG pathway sfic01250
Organism: Streptomyces ficellus (Prokaryotes > Bacteria > Actinomycetota > Streptomyces)
Derived from the reference map by orthology, which does not show that the pathway is active here.
Class: Pathway map

## UDP-MurNAc biosynthesis, Fru-6P => UDP-MurNAc (module M00995, complete in this genome)
Step 1: D-Fructose 6-phosphate => D-Glucosamine 6-phosphate. L-Glutamine + D-Fructose 6-phosphate <=> L-Glutamate + D-Glucosamine 6-phosphate (R00768, EC 2.6.1.16). Catalysed by glutamine---fructose-6-phosphate transaminase (isomerizing): glmS (EIZ62_12815), glmS (EIZ62_21510).
Step 2: D-Glucosamine 6-phosphate => alpha-D-Glucosamine 1-phosphate. alpha-D-Glucosamine 1-phosphate <=> D-Glucosamine 6-phosphate (R02060, EC 5.4.2.10). Catalysed by phosphoglucosamine mutase: EIZ62_12840.
Step 3: alpha-D-Glucosamine 1-phosphate => N-Acetyl-alpha-D-glucosamine 1-phosphate. Acetyl-CoA + alpha-D-Glucosamine 1-phosphate <=> CoA + N-Acetyl-alpha-D-glucosamine 1-phosphate (R05332, EC 2.3.1.157). Catalysed by bifunctional UDP-N-acetylglucosamine pyrophosphorylase / glucosamine-1-phosphate N-acetyltransferase: glmU (EIZ62_19700).
Step 4: N-Acetyl-alpha-D-glucosamine 1-phosphate => UDP-N-acetyl-alpha-D-glucosamine. UTP + N-Acetyl-alpha-D-glucosamine 1-phosphate <=> Diphosphate + UDP-N-acetyl-alpha-D-glucosamine (R00416, EC 2.7.7.23). Catalysed by bifunctional UDP-N-acetylglucosamine pyrophosphorylase / glucosamine-1-phosphate N-acetyltransferase: glmU.
Step 5: UDP-N-acetyl-alpha-D-glucosamine => UDP-N-acetyl-3-(1-carboxyvinyl)-D-glucosamine. Phosphoenolpyruvate + UDP-N-acetyl-alpha-D-glucosamine <=> UDP-N-acetyl-3-(1-carboxyvinyl)-D-glucosamine + Orthophosphate (R00660, EC 2.5.1.7). Catalysed by UDP-N-acetylglucosamine 1-carboxyvinyltransferase: EIZ62_06780, murA (EIZ62_20640).
Step 6: UDP-N-acetyl-3-(1-carboxyvinyl)-D-glucosamine => UDP-N-acetylmuramate. UDP-N-acetylmuramate + NAD+ <=> UDP-N-acetyl-3-(1-carboxyvinyl)-D-glucosamine + NADH + H+ (R03191, EC 1.3.1.98). Catalysed by UDP-N-acetylmuramate dehydrogenase: EIZ62_13180. Alternatively: UDP-N-acetylmuramate + NADP+ <=> UDP-N-acetyl-3-(1-carboxyvinyl)-D-glucosamine + NADPH + H+ (R03192, EC 1.3.1.98). Catalysed by UDP-N-acetylmuramate dehydrogenase: EIZ62_13180.

## UDP-Glc biosynthesis, Glc => UDP-Glc (module M00549, complete in this genome)
Step 1: alpha-D-Glucose => alpha-D-Glucose 6-phosphate. ATP + alpha-D-Glucose <=> ADP + alpha-D-Glucose 6-phosphate (R01786, EC 2.7.1.2). Catalysed by glucokinase: EIZ62_05720, EIZ62_18010, EIZ62_24480, EIZ62_29400. Alternatively: Polyphosphate + alpha-D-Glucose <=> Polyphosphate + alpha-D-Glucose 6-phosphate (R02189, EC 2.7.1.63). Catalysed by polyphosphate glucokinase: EIZ62_11370.
Step 2: alpha-D-Glucose 6-phosphate => D-Glucose 1-phosphate. D-Glucose 1-phosphate <=> alpha-D-Glucose 6-phosphate (R00959, EC 5.4.2.2). Catalysed by phosphoglucomutase: EIZ62_02005.
Step 3: D-Glucose 1-phosphate => UDP-glucose. UTP + D-Glucose 1-phosphate <=> Diphosphate + UDP-glucose (R00289, EC 2.7.7.9). Catalysed by UTP--glucose-1-phosphate uridylyltransferase: galU (EIZ62_19395).

## dTDP-L-Rha biosynthesis, Glc-1P => dTDP-L-Rha (module M00793, complete in this genome)
Step 1: D-Glucose 1-phosphate => dTDP-glucose. dTTP + D-Glucose 1-phosphate <=> Diphosphate + dTDP-glucose (R02328, EC 2.7.7.24). Catalysed by glucose-1-phosphate thymidylyltransferase: EIZ62_03935, rfbA (EIZ62_09605), EIZ62_20465.
Step 2: dTDP-glucose => dTDP-4-oxo-6-deoxy-D-glucose. dTDP-glucose <=> dTDP-4-oxo-6-deoxy-D-glucose + H2O (R06513, EC 4.2.1.46). Catalysed by dTDP-glucose 4,6-dehydratase: rfbB (EIZ62_03930), rfbB (EIZ62_09580), rfbB (EIZ62_20460), EIZ62_30470.
Step 3: dTDP-4-oxo-6-deoxy-D-glucose <=> dTDP-4-dehydro-beta-L-rhamnose (R06514, EC 5.1.3.13). Catalysed by dTDP-4-dehydrorhamnose 3,5-epimerase: EIZ62_20430.
Step 4: dTDP-4-dehydro-beta-L-rhamnose => dTDP-L-rhamnose. dTDP-L-rhamnose + NADP+ <=> dTDP-4-dehydro-beta-L-rhamnose + NADPH + H+ (R02777, EC 1.1.1.133). Catalysed by dTDP-4-dehydrorhamnose reductase: rfbD (EIZ62_20455).

## GDP-Man biosynthesis, Fru-6P => GDP-Man (module M01000, complete in this genome)
Step 1: D-Fructose 6-phosphate <=> D-Mannose 6-phosphate. D-Mannose 6-phosphate <=> D-Fructose 6-phosphate (R00772, EC 5.3.1.8). Catalysed by mannose-6-phosphate isomerase: manA (EIZ62_20260).
Step 2: D-Mannose 6-phosphate <=> D-Mannose 1-phosphate (R01818, EC 5.4.2.8). Catalysed by phosphomannomutase: EIZ62_11975, EIZ62_20245; mannose-1-phosphate guanylyltransferase / phosphomannomutase: EIZ62_28315.
Step 3: D-Mannose 1-phosphate => GDP-mannose. GTP + D-Mannose 1-phosphate <=> Diphosphate + GDP-mannose (R00885, EC 2.7.7.13). Catalysed by mannose-1-phosphate guanylyltransferase: EIZ62_20195; mannose-1-phosphate guanylyltransferase / phosphomannomutase: EIZ62_28315.

## UDP-Gal biosynthesis, Gal => UDP-Gal (module M00554, complete in this genome)
Step 1: alpha-D-Galactose => alpha-D-Galactose 1-phosphate. ATP + alpha-D-Galactose <=> ADP + alpha-D-Galactose 1-phosphate (R01092, EC 2.7.1.6). Catalysed by galactokinase: galK (EIZ62_19645).
Step 2: alpha-D-Galactose 1-phosphate => UDP-alpha-D-galactose. UDP-glucose + alpha-D-Galactose 1-phosphate <=> D-Glucose 1-phosphate + UDP-alpha-D-galactose (R00955, EC 2.7.7.12). Catalysed by UDPglucose--hexose-1-phosphate uridylyltransferase: galT (EIZ62_19635).

## ADP-LDmanHep biosynthesis, sedoheptulose-7P => ADP-LDmanHep (module M00064, partly present)
Step 1: Sedoheptulose 7-phosphate <=> D-glycero-beta-D-manno-Heptose 7-phosphate (R05645, EC 5.3.1.28). Catalysed by D-sedoheptulose 7-phosphate isomerase: EIZ62_30450.
Step 2: D-glycero-beta-D-manno-Heptose 7-phosphate => D-glycero-beta-D-manno-Heptose 1,7-bisphosphate. ATP + D-glycero-beta-D-manno-Heptose 7-phosphate <=> ADP + D-glycero-beta-D-manno-Heptose 1,7-bisphosphate (R05646, EC 2.7.1.167). Catalysed by D-beta-D-heptose 7-phosphate kinase / D-beta-D-heptose 1-phosphate adenosyltransferase: rfaE2 (EIZ62_30445).
Step 3: D-glycero-beta-D-manno-Heptose 1,7-bisphosphate => D-glycero-beta-D-manno-Heptose 1-phosphate. D-glycero-beta-D-manno-Heptose 1,7-bisphosphate + H2O <=> D-glycero-beta-D-manno-Heptose 1-phosphate + Orthophosphate (R05647, EC 3.1.3.82). Catalysed by D-glycero-D-manno-heptose 1,7-bisphosphate phosphatase: EIZ62_30490.
Step 4: D-glycero-beta-D-manno-Heptose 1-phosphate => ADP-D-glycero-beta-D-manno-heptose. ATP + D-glycero-beta-D-manno-Heptose 1-phosphate <=> Diphosphate + ADP-D-glycero-beta-D-manno-heptose (R05644, EC 2.7.7.70). Catalysed by D-beta-D-heptose 7-phosphate kinase / D-beta-D-heptose 1-phosphate adenosyltransferase: rfaE2.
Step 5: ADP-D-glycero-beta-D-manno-heptose => ADP-L-glycero-beta-D-manno-heptose. Reaction R05176. No gene is listed for this step.

## dTDP-L-megosamine biosynthesis (module M00800, partly present)
Step 1: dTDP-4-oxo-6-deoxy-D-glucose => dTDP-3,4-dioxo-2,6-dideoxy-D-glucose. dTDP-4-oxo-6-deoxy-D-glucose <=> dTDP-3,4-dioxo-2,6-dideoxy-D-glucose + H2O (R05518, EC 4.2.1.159). Catalysed by dTDP-4-dehydro-6-deoxy-alpha-D-glucopyranose 2,3-dehydratase: EIZ62_04075, EIZ62_09585.
Step 2: dTDP-3,4-dioxo-2,6-dideoxy-D-glucose => dTDP-3-amino-2,3,6-trideoxy-4-keto-D-glucose. dTDP-3,4-dioxo-2,6-dideoxy-D-glucose + L-Glutamate <=> dTDP-3-amino-2,3,6-trideoxy-4-keto-D-glucose + 2-Oxoglutarate (R06631, EC 2.6.1.-). Catalysed by dTDP-3-amino-2,3,6-trideoxy-4-keto-D-glucose/dTDP-3-amino-3,4,6-trideoxy-alpha-D-glucose/dTDP-2,6-dideoxy-D-kanosamine transaminase: EIZ62_03940, EIZ62_09600.
Step 3: dTDP-3-amino-2,3,6-trideoxy-4-keto-D-glucose => dTDP-3-N,N-dimethylamino-2,3,6-trideoxy-4-keto-D-glucose. Reaction R11045. No gene is listed for this step.
Step 4: dTDP-3-N,N-dimethylamino-2,3,6-trideoxy-4-keto-D-glucose <=> dTDP-3-N,N-dimethylamino-4-oxo-2,3,6-trideoxy-L-allose (R11046, EC 5.1.3.-). Catalysed by 5-epimerase: EIZ62_04030, EIZ62_09595.
Step 5: dTDP-3-N,N-dimethylamino-4-oxo-2,3,6-trideoxy-L-allose => dTDP-L-megosamine. Reaction R11047. No gene is listed for this step.

## dTDP-D-desosamine biosynthesis (module M00797, partly present)
Step 1: dTDP-4-oxo-6-deoxy-D-glucose => dTDP-4-amino-4,6-dideoxy-D-glucose. Reaction R02773. No gene is listed for this step.
Step 2: dTDP-4-amino-4,6-dideoxy-D-glucose => dTDP-3-oxo-4,6-dideoxy-D-glucose. Reaction R08583. No gene is listed for this step.
Step 3: dTDP-3-oxo-4,6-dideoxy-D-glucose => dTDP-3-amino-3,4,6-trideoxy-D-glucose. dTDP-3-oxo-4,6-dideoxy-D-glucose + L-Glutamate <=> dTDP-3-amino-3,4,6-trideoxy-D-glucose + 2-Oxoglutarate (R06426, EC 2.6.1.106). Catalysed by dTDP-3-amino-2,3,6-trideoxy-4-keto-D-glucose/dTDP-3-amino-3,4,6-trideoxy-alpha-D-glucose/dTDP-2,6-dideoxy-D-kanosamine transaminase: EIZ62_03940, EIZ62_09600.
Step 4: dTDP-3-amino-3,4,6-trideoxy-D-glucose => dTDP-D-desosamine. dTDP-3-amino-3,4,6-trideoxy-D-glucose + 2 S-Adenosyl-L-methionine <=> dTDP-D-desosamine + 2 S-Adenosyl-L-homocysteine (R06427, EC 2.1.1.234). Catalysed by dTDP-3-amino-3,4,6-trideoxy-alpha-D-glucopyranose N,N-dimethyltransferase: EIZ62_04025.

## GDP-DDmanHep biosynthesis, sedoheptulose-7P => GDP-DDmanHep (module M01028, partly present)
Step 1: Sedoheptulose 7-phosphate <=> D-glycero-alpha-D-manno-Heptose 7-phosphate (R09769, EC 5.3.1.28). Catalysed by D-sedoheptulose 7-phosphate isomerase: EIZ62_30450.
Step 2: D-glycero-alpha-D-manno-Heptose 7-phosphate => D-glycero-alpha-D-manno-Heptose 1,7-bisphosphate. Reaction R09770. No gene is listed for this step.
Step 3: D-glycero-alpha-D-manno-Heptose 1,7-bisphosphate => D-glycero-alpha-D-manno-Heptose 1-phosphate. D-glycero-alpha-D-manno-Heptose 1,7-bisphosphate + H2O <=> D-glycero-alpha-D-manno-Heptose 1-phosphate + Orthophosphate (R09771, EC 3.1.3.83). Catalysed by D-glycero-D-manno-heptose 1,7-bisphosphate phosphatase: EIZ62_30490.
Step 4: D-glycero-alpha-D-manno-Heptose 1-phosphate => GDP-D-glycero-alpha-D-manno-heptose. Reaction R09772. No gene is listed for this step.

## Further reactions
N-Acetyl-D-mannosamine 6-phosphate => N-Acetylneuraminate 9-phosphate. N-Acetylneuraminate 9-phosphate + Orthophosphate <=> N-Acetyl-D-mannosamine 6-phosphate + Phosphoenolpyruvate + H2O (R04435, EC 2.5.1.56). Catalysed by N-acetylneuraminate synthase: EIZ62_12135.
dTDP-3-methyl-4-oxo-2,6-dideoxy-D-glucose <=> dTDP-3-methyl-4-oxo-2,6-dideoxy-L-allose (R08934, EC 5.1.3.-). Catalysed by 5-epimerase: EIZ62_04030, EIZ62_09595.
dTDP-4-oxo-2,6-dideoxy-D-allose <=> dTDP-4-oxo-2,6-dideoxy-L-mannose (R06433, EC 5.1.3.-). Catalysed by 5-epimerase: EIZ62_04030, EIZ62_09595.
UDP-N-acetyl-alpha-D-glucosamine => UDP-N-acetyl-2-amino-2-deoxy-D-glucuronate. UDP-N-acetyl-alpha-D-glucosamine + 2 NAD+ + H2O <=> UDP-N-acetyl-2-amino-2-deoxy-D-glucuronate + 2 NADH + 2 H+ (R00421, EC 1.1.1.136). Catalysed by UDP-N-acetyl-D-glucosamine dehydrogenase: EIZ62_12665.
UDP-2-acetamido-3-amino-2,3-dideoxy-alpha-D-glucuronate => UDP-2,3-diacetamido-2,3-dideoxy-alpha-D-glucuronate. Acetyl-CoA + UDP-2-acetamido-3-amino-2,3-dideoxy-alpha-D-glucuronate <=> CoA + UDP-2,3-diacetamido-2,3-dideoxy-alpha-D-glucuronate (R10100, EC 2.3.1.201). Catalysed by UDP-2-acetamido-3-amino-2,3-dideoxy-glucuronate N-acetyltransferase: EIZ62_22290.
GDP-4-dehydro-6-deoxy-D-mannose => GDP-4-amino-4,6-dideoxy-alpha-D-mannose. GDP-4-amino-4,6-dideoxy-alpha-D-mannose + 2-Oxoglutarate <=> GDP-4-dehydro-6-deoxy-D-mannose + L-Glutamate (R10460, EC 2.6.1.102). Catalysed by perosamine synthetase: EIZ62_07085.
dTDP-3-oxo-2,6-dideoxy-D-glucose <=> dTDP-2,6-dideoxy-D-kanosamine (R08928). Catalysed by dTDP-3-amino-2,3,6-trideoxy-4-keto-D-glucose/dTDP-3-amino-3,4,6-trideoxy-alpha-D-glucose/dTDP-2,6-dideoxy-D-kanosamine transaminase: EIZ62_03940, EIZ62_09600.
1,6-Anhydro-N-acetyl-beta-muramate => N-Acetylmuramic acid 6-phosphate. ATP + 1,6-Anhydro-N-acetyl-beta-muramate + H2O <=> ADP + N-Acetylmuramic acid 6-phosphate (R12755, EC 2.7.1.170). Catalysed by anhydro-N-acetylmuramic acid kinase: EIZ62_30260.
N-Acetyl-D-mannosamine => N-Acetylneuraminate. N-Acetylneuraminate + Orthophosphate <=> N-Acetyl-D-mannosamine + Phosphoenolpyruvate + H2O (R01804, EC 2.5.1.56). Catalysed by N-acetylneuraminate synthase: EIZ62_12135.
UDP-glucose => UDP-glucuronate. UDP-glucose + H2O + 2 NAD+ <=> UDP-glucuronate + 2 NADH + 2 H+ (R00286, EC 1.1.1.22). Catalysed by UDPglucose 6-dehydrogenase: EIZ62_20110.
UDP-N-acetyl-alpha-D-glucosamine <=> UDP-N-acetyl-D-mannosamine (R00420, EC 5.1.3.14). Catalysed by UDP-N-acetylglucosamine 2-epimerase (non-hydrolysing): EIZ62_22275.
UDP-glucose <=> UDP-alpha-D-galactose (R00291, EC 5.1.3.2). Catalysed by UDP-glucose 4-epimerase: galE (EIZ62_04410), EIZ62_13900, galE (EIZ62_19640), galE (EIZ62_22260).
dTDP-3-amino-2,3,6-trideoxy-C-methyl-D-erythro-hexopyranos-4-ulose <=> dTDP-L-4-oxovancosamine (R06628, EC 5.1.3.-). Catalysed by 5-epimerase: EIZ62_04030, EIZ62_09595.
dTDP-3-amino-2,3,6-trideoxy-4-keto-D-glucose <=> dTDP-3-amino-4-oxo-2,3,6-trideoxy-L-allose (R11138). Catalysed by 5-epimerase: EIZ62_04030, EIZ62_09595.
dTDP-6-deoxy-beta-L-talose <=> dTDP-L-rhamnose (R10279, EC 5.1.3.25). Catalysed by dTDP-L-rhamnose 4-epimerase: EIZ62_02605.
alpha-D-Glucose 6-phosphate <=> D-Fructose 6-phosphate (R13199, EC 5.3.1.9). Catalysed by glucose-6-phosphate isomerase: EIZ62_25485.
D-Fructose => D-Fructose 6-phosphate. ATP + D-Fructose <=> ADP + D-Fructose 6-phosphate (R00760, EC 2.7.1.4). Catalysed by fructokinase: EIZ62_25410.

## Modules complete in this genome
UDP-Glc biosynthesis, Glc => UDP-Glc (M00549)
UDP-Gal biosynthesis, Gal => UDP-Gal (M00554)
dTDP-L-Rha biosynthesis, Glc-1P => dTDP-L-Rha (M00793)
UDP-GlcNAc biosynthesis, prokaryotes, Fru-6P => UDP-GlcNAc (M00909)
UDP-MurNAc biosynthesis, Fru-6P => UDP-MurNAc (M00995)
GDP-Man biosynthesis, Fru-6P => GDP-Man (M01000)
